# Fatty acid metabolism - Stakelama tenebrarum
KEGG pathway spzr01212
Organism: Stakelama tenebrarum (Prokaryotes > Bacteria > Alphaproteobacteria > Stakelama)
The steps and any description are KEGG's general ones. This genome's genes are matched to them by orthology.
Class: Pathway map

Fatty acid biosynthesis, elongation (module M00083, complete in this genome)
1) Acetyl-[acyl-carrier protein] + Malonyl-[acyl-carrier protein] => Acetoacetyl-[acp]. Acetyl-[acyl-carrier protein] + Malonyl-[acyl-carrier protein] <=> Acetoacetyl-[acp] + CO2 + Acyl-carrier protein (R04355, EC 2.3.1.179). Catalysed by 3-oxoacyl-[acyl-carrier-protein] synthase II: fabF (G5C33_11660).
2) Acetoacetyl-[acp] => (3R)-3-Hydroxybutanoyl-[acyl-carrier protein]. (3R)-3-Hydroxybutanoyl-[acyl-carrier protein] + NADP+ <=> Acetoacetyl-[acp] + NADPH + H+ (R04533, EC 1.1.1.100). Catalysed by 3-oxoacyl-[acyl-carrier protein] reductase: fabG (G5C33_11680), G5C33_13270, G5C33_18030.
3) (3R)-3-Hydroxybutanoyl-[acyl-carrier protein] => But-2-enoyl-[acyl-carrier protein]. (3R)-3-Hydroxybutanoyl-[acyl-carrier protein] <=> But-2-enoyl-[acyl-carrier protein] + H2O (R04428, EC 4.2.1.59). Catalysed by 3-hydroxyacyl-[acyl-carrier-protein] dehydratase: fabZ (G5C33_11200).
4) But-2-enoyl-[acyl-carrier protein] => Butyryl-[acp]. Butyryl-[acp] + NAD+ <=> But-2-enoyl-[acyl-carrier protein] + NADH + H+ (R04429, EC 1.3.1.9). Catalysed by enoyl-[acyl-carrier protein] reductase I: fabI (G5C33_03305); enoyl-[acyl-carrier protein] reductase II: G5C33_00780. Alternatively: Butyryl-[acp] + NADP+ <=> But-2-enoyl-[acyl-carrier protein] + NADPH + H+ (R04430, EC 1.3.1.10). Catalysed by enoyl-[acyl-carrier protein] reductase I: fabI.
5) Butyryl-[acp] + Malonyl-[acyl-carrier protein] => 3-Oxohexanoyl-[acp]. Butyryl-[acp] + Malonyl-[acyl-carrier protein] <=> 3-Oxohexanoyl-[acp] + CO2 + Acyl-carrier protein (R04952, EC 2.3.1.179). Catalysed by 3-oxoacyl-[acyl-carrier-protein] synthase II: fabF.
6) 3-Oxohexanoyl-[acp] => (3R)-3-Hydroxyhexanoyl-[acyl-carrier protein]. (3R)-3-Hydroxyhexanoyl-[acyl-carrier protein] + NADP+ <=> 3-Oxohexanoyl-[acp] + NADPH + H+ (R04953, EC 1.1.1.100). Catalysed by 3-oxoacyl-[acyl-carrier protein] reductase: fabG, G5C33_13270, G5C33_18030.
7) (3R)-3-Hydroxyhexanoyl-[acyl-carrier protein] => trans-Hex-2-enoyl-[acp]. (3R)-3-Hydroxyhexanoyl-[acyl-carrier protein] <=> trans-Hex-2-enoyl-[acp] + H2O (R04954, EC 4.2.1.59). Catalysed by 3-hydroxyacyl-[acyl-carrier-protein] dehydratase: fabZ.
8) trans-Hex-2-enoyl-[acp] => Hexanoyl-[acp]. Hexanoyl-[acp] + NAD+ <=> trans-Hex-2-enoyl-[acp] + NADH + H+ (R04955, EC 1.3.1.9). Catalysed by enoyl-[acyl-carrier protein] reductase I: fabI; enoyl-[acyl-carrier protein] reductase II: G5C33_00780. Alternatively: Hexanoyl-[acp] + NADP+ <=> trans-Hex-2-enoyl-[acp] + NADPH + H+ (R04956, EC 1.3.1.10). Catalysed by enoyl-[acyl-carrier protein] reductase I: fabI.
9) Hexanoyl-[acp] + Malonyl-[acyl-carrier protein] => 3-Oxooctanoyl-[acp]. Hexanoyl-[acp] + Malonyl-[acyl-carrier protein] <=> 3-Oxooctanoyl-[acp] + CO2 + Acyl-carrier protein (R04957, EC 2.3.1.179). Catalysed by 3-oxoacyl-[acyl-carrier-protein] synthase II: fabF.
10) 3-Oxooctanoyl-[acp] => (3R)-3-Hydroxyoctanoyl-[acyl-carrier protein]. (3R)-3-Hydroxyoctanoyl-[acyl-carrier protein] + NADP+ <=> 3-Oxooctanoyl-[acp] + NADPH + H+ (R04536, EC 1.1.1.100). Catalysed by 3-oxoacyl-[acyl-carrier protein] reductase: fabG, G5C33_13270, G5C33_18030.
11) (3R)-3-Hydroxyoctanoyl-[acyl-carrier protein] => trans-Oct-2-enoyl-[acp]. (3R)-3-Hydroxyoctanoyl-[acyl-carrier protein] <=> trans-Oct-2-enoyl-[acp] + H2O (R04537, EC 4.2.1.59). Catalysed by 3-hydroxyacyl-[acyl-carrier-protein] dehydratase: fabZ.
12) trans-Oct-2-enoyl-[acp] => Octanoyl-[acp]. Octanoyl-[acp] + NAD+ <=> trans-Oct-2-enoyl-[acp] + NADH + H+ (R04958, EC 1.3.1.9). Catalysed by enoyl-[acyl-carrier protein] reductase I: fabI; enoyl-[acyl-carrier protein] reductase II: G5C33_00780. Alternatively: Octanoyl-[acp] + NADP+ <=> trans-Oct-2-enoyl-[acp] + NADPH + H+ (R04959, EC 1.3.1.10). Catalysed by enoyl-[acyl-carrier protein] reductase I: fabI.
13) Octanoyl-[acp] + Malonyl-[acyl-carrier protein] => 3-Oxodecanoyl-[acp]. Octanoyl-[acp] + Malonyl-[acyl-carrier protein] <=> 3-Oxodecanoyl-[acp] + CO2 + Acyl-carrier protein (R04960, EC 2.3.1.179). Catalysed by 3-oxoacyl-[acyl-carrier-protein] synthase II: fabF.
14) 3-Oxodecanoyl-[acp] => (3R)-3-Hydroxydecanoyl-[acyl-carrier protein]. (3R)-3-Hydroxydecanoyl-[acyl-carrier protein] + NADP+ <=> 3-Oxodecanoyl-[acp] + NADPH (R04534, EC 1.1.1.100). Catalysed by 3-oxoacyl-[acyl-carrier protein] reductase: fabG, G5C33_13270, G5C33_18030.
15) (3R)-3-Hydroxydecanoyl-[acyl-carrier protein] => trans-Dec-2-enoyl-[acp]. (3R)-3-Hydroxydecanoyl-[acyl-carrier protein] <=> trans-Dec-2-enoyl-[acp] + H2O (R04535, EC 4.2.1.59). Catalysed by 3-hydroxyacyl-[acyl-carrier-protein] dehydratase: fabZ.
16) trans-Dec-2-enoyl-[acp] => Decanoyl-[acp]. Decanoyl-[acp] + NAD+ <=> trans-Dec-2-enoyl-[acp] + NADH + H+ (R04961, EC 1.3.1.9). Catalysed by enoyl-[acyl-carrier protein] reductase I: fabI; enoyl-[acyl-carrier protein] reductase II: G5C33_00780. Alternatively: Decanoyl-[acp] + NADP+ <=> trans-Dec-2-enoyl-[acp] + NADPH + H+ (R04962, EC 1.3.1.10). Catalysed by enoyl-[acyl-carrier protein] reductase I: fabI.
17) Decanoyl-[acp] + Malonyl-[acyl-carrier protein] => 3-Oxododecanoyl-[acp]. Decanoyl-[acp] + Malonyl-[acyl-carrier protein] <=> 3-Oxododecanoyl-[acp] + CO2 + Acyl-carrier protein (R04963, EC 2.3.1.179). Catalysed by 3-oxoacyl-[acyl-carrier-protein] synthase II: fabF.
18) 3-Oxododecanoyl-[acp] => (3R)-3-Hydroxydodecanoyl-[acyl-carrier protein]. (3R)-3-Hydroxydodecanoyl-[acyl-carrier protein] + NADP+ <=> 3-Oxododecanoyl-[acp] + NADPH + H+ (R04964, EC 1.1.1.100). Catalysed by 3-oxoacyl-[acyl-carrier protein] reductase: fabG, G5C33_13270, G5C33_18030.
19) (3R)-3-Hydroxydodecanoyl-[acyl-carrier protein] => trans-Dodec-2-enoyl-[acp]. (3R)-3-Hydroxydodecanoyl-[acyl-carrier protein] <=> trans-Dodec-2-enoyl-[acp] + H2O (R04965, EC 4.2.1.59). Catalysed by 3-hydroxyacyl-[acyl-carrier-protein] dehydratase: fabZ.
20) trans-Dodec-2-enoyl-[acp] => Dodecanoyl-[acyl-carrier protein]. Dodecanoyl-[acyl-carrier protein] + NAD+ <=> trans-Dodec-2-enoyl-[acp] + NADH + H+ (R04724, EC 1.3.1.9). Catalysed by enoyl-[acyl-carrier protein] reductase I: fabI; enoyl-[acyl-carrier protein] reductase II: G5C33_00780. Alternatively: Dodecanoyl-[acyl-carrier protein] + NADP+ <=> trans-Dodec-2-enoyl-[acp] + NADPH + H+ (R04725, EC 1.3.1.10). Catalysed by enoyl-[acyl-carrier protein] reductase I: fabI.
21) Dodecanoyl-[acyl-carrier protein] + Malonyl-[acyl-carrier protein] => 3-Oxotetradecanoyl-[acp]. Dodecanoyl-[acyl-carrier protein] + Malonyl-[acyl-carrier protein] <=> 3-Oxotetradecanoyl-[acp] + CO2 + Acyl-carrier protein (R04726, EC 2.3.1.179). Catalysed by 3-oxoacyl-[acyl-carrier-protein] synthase II: fabF.
22) 3-Oxotetradecanoyl-[acp] => (3R)-3-Hydroxytetradecanoyl-[acyl-carrier protein]. (3R)-3-Hydroxytetradecanoyl-[acyl-carrier protein] + NADP+ <=> 3-Oxotetradecanoyl-[acp] + NADPH + H+ (R04566, EC 1.1.1.100). Catalysed by 3-oxoacyl-[acyl-carrier protein] reductase: fabG, G5C33_13270, G5C33_18030.
23) (3R)-3-Hydroxytetradecanoyl-[acyl-carrier protein] => trans-Tetradec-2-enoyl-[acp]. (3R)-3-Hydroxytetradecanoyl-[acyl-carrier protein] <=> trans-Tetradec-2-enoyl-[acp] + H2O (R04568, EC 4.2.1.59). Catalysed by 3-hydroxyacyl-[acyl-carrier-protein] dehydratase: fabZ.
24) trans-Tetradec-2-enoyl-[acp] => Tetradecanoyl-[acp]. Tetradecanoyl-[acp] + NAD+ <=> trans-Tetradec-2-enoyl-[acp] + NADH + H+ (R04966, EC 1.3.1.9). Catalysed by enoyl-[acyl-carrier protein] reductase I: fabI; enoyl-[acyl-carrier protein] reductase II: G5C33_00780. Alternatively: Tetradecanoyl-[acp] + NADP+ <=> trans-Tetradec-2-enoyl-[acp] + NADPH + H+ (R04967, EC 1.3.1.10). Catalysed by enoyl-[acyl-carrier protein] reductase I: fabI.
25) Tetradecanoyl-[acp] + Malonyl-[acyl-carrier protein] => 3-Oxohexadecanoyl-[acp]. Tetradecanoyl-[acp] + Malonyl-[acyl-carrier protein] <=> 3-Oxohexadecanoyl-[acp] + CO2 + Acyl-carrier protein (R04968, EC 2.3.1.179). Catalysed by 3-oxoacyl-[acyl-carrier-protein] synthase II: fabF.
26) 3-Oxohexadecanoyl-[acp] => (3R)-3-Hydroxypalmitoyl-[acyl-carrier protein]. (3R)-3-Hydroxypalmitoyl-[acyl-carrier protein] + NADP+ <=> 3-Oxohexadecanoyl-[acp] + NADPH + H+ (R04543, EC 1.1.1.100). Catalysed by 3-oxoacyl-[acyl-carrier protein] reductase: fabG, G5C33_13270, G5C33_18030.
27) (3R)-3-Hydroxypalmitoyl-[acyl-carrier protein] => trans-Hexadec-2-enoyl-[acp]. (3R)-3-Hydroxypalmitoyl-[acyl-carrier protein] <=> trans-Hexadec-2-enoyl-[acp] + H2O (R04544, EC 4.2.1.59). Catalysed by 3-hydroxyacyl-[acyl-carrier-protein] dehydratase: fabZ.
28) trans-Hexadec-2-enoyl-[acp] => Hexadecanoyl-[acp]. Hexadecanoyl-[acp] + NAD+ <=> trans-Hexadec-2-enoyl-[acp] + NADH + H+ (R04969, EC 1.3.1.9). Catalysed by enoyl-[acyl-carrier protein] reductase I: fabI; enoyl-[acyl-carrier protein] reductase II: G5C33_00780. Alternatively: Hexadecanoyl-[acp] + NADP+ <=> trans-Hexadec-2-enoyl-[acp] + NADPH + H+ (R04970, EC 1.3.1.10). Catalysed by enoyl-[acyl-carrier protein] reductase I: fabI.

beta-Oxidation (module M00087, complete in this genome)
1) Palmitoyl-CoA => trans-Hexadec-2-enoyl-CoA. Palmitoyl-CoA + FAD <=> trans-Hexadec-2-enoyl-CoA + FADH2 (R01279, EC 1.3.8.7, 1.3.99.-). Catalysed by acyl-CoA dehydrogenase: G5C33_12665, G5C33_14115, G5C33_15540, G5C33_15560; acyl-CoA dehydrogenase: G5C33_10570.
2) trans-Hexadec-2-enoyl-CoA <=> (S)-3-Hydroxyhexadecanoyl-CoA. (S)-3-Hydroxyhexadecanoyl-CoA <=> trans-Hexadec-2-enoyl-CoA + H2O (R04738, EC 4.2.1.17). Catalysed by enoyl-CoA hydratase: G5C33_16980; 3-hydroxyacyl-CoA dehydrogenase / enoyl-CoA hydratase / 3-hydroxybutyryl-CoA epimerase: G5C33_10560.
3) (S)-3-Hydroxyhexadecanoyl-CoA <=> 3-Oxopalmitoyl-CoA. (S)-3-Hydroxyhexadecanoyl-CoA + NAD+ <=> 3-Oxopalmitoyl-CoA + NADH + H+ (R04737, EC 1.1.1.35). Catalysed by 3-hydroxyacyl-CoA dehydrogenase / enoyl-CoA hydratase / 3-hydroxybutyryl-CoA epimerase: G5C33_10560; 3-hydroxyacyl-CoA dehydrogenase: G5C33_12625, G5C33_15565.
4) 3-Oxopalmitoyl-CoA <=> Tetradecanoyl-CoA + Acetyl-CoA. Tetradecanoyl-CoA + Acetyl-CoA <=> CoA + 3-Oxopalmitoyl-CoA (R03991, EC 2.3.1.16). Catalysed by acetyl-CoA acyltransferase: G5C33_13830, G5C33_15525, G5C33_17065.
5) Tetradecanoyl-CoA => trans-Tetradec-2-enoyl-CoA. Tetradecanoyl-CoA + FAD <=> trans-Tetradec-2-enoyl-CoA + FADH2 (R03990, EC 1.3.8.7, 1.3.99.-). Catalysed by acyl-CoA dehydrogenase: G5C33_12665, G5C33_14115, G5C33_15540, G5C33_15560; acyl-CoA dehydrogenase: G5C33_10570.
6) trans-Tetradec-2-enoyl-CoA <=> (S)-3-Hydroxytetradecanoyl-CoA. (S)-3-Hydroxytetradecanoyl-CoA <=> trans-Tetradec-2-enoyl-CoA + H2O (R04740, EC 4.2.1.17). Catalysed by enoyl-CoA hydratase: G5C33_16980; 3-hydroxyacyl-CoA dehydrogenase / enoyl-CoA hydratase / 3-hydroxybutyryl-CoA epimerase: G5C33_10560.
7) (S)-3-Hydroxytetradecanoyl-CoA <=> 3-Oxotetradecanoyl-CoA. (S)-3-Hydroxytetradecanoyl-CoA + NAD+ <=> 3-Oxotetradecanoyl-CoA + NADH (R04739, EC 1.1.1.35). Catalysed by 3-hydroxyacyl-CoA dehydrogenase / enoyl-CoA hydratase / 3-hydroxybutyryl-CoA epimerase: G5C33_10560; 3-hydroxyacyl-CoA dehydrogenase: G5C33_12625, G5C33_15565.
8) 3-Oxotetradecanoyl-CoA <=> Lauroyl-CoA + Acetyl-CoA. Lauroyl-CoA + Acetyl-CoA <=> CoA + 3-Oxotetradecanoyl-CoA (R03858, EC 2.3.1.16). Catalysed by acetyl-CoA acyltransferase: G5C33_13830, G5C33_15525, G5C33_17065.
9) Lauroyl-CoA => 2-trans-Dodecenoyl-CoA. Lauroyl-CoA + FAD <=> 2-trans-Dodecenoyl-CoA + FADH2 (R03857, EC 1.3.8.7, 1.3.99.-). Catalysed by acyl-CoA dehydrogenase: G5C33_12665, G5C33_14115, G5C33_15540, G5C33_15560; acyl-CoA dehydrogenase: G5C33_10570.
10) 2-trans-Dodecenoyl-CoA <=> (S)-3-Hydroxydodecanoyl-CoA. (S)-3-Hydroxydodecanoyl-CoA <=> 2-trans-Dodecenoyl-CoA + H2O (R04170, EC 4.2.1.17). Catalysed by enoyl-CoA hydratase: G5C33_16980; 3-hydroxyacyl-CoA dehydrogenase / enoyl-CoA hydratase / 3-hydroxybutyryl-CoA epimerase: G5C33_10560.
11) (S)-3-Hydroxydodecanoyl-CoA <=> 3-Oxododecanoyl-CoA. (S)-3-Hydroxydodecanoyl-CoA + NAD+ <=> 3-Oxododecanoyl-CoA + NADH + H+ (R04741, EC 1.1.1.35). Catalysed by 3-hydroxyacyl-CoA dehydrogenase / enoyl-CoA hydratase / 3-hydroxybutyryl-CoA epimerase: G5C33_10560; 3-hydroxyacyl-CoA dehydrogenase: G5C33_12625, G5C33_15565.
12) 3-Oxododecanoyl-CoA <=> Decanoyl-CoA + Acetyl-CoA. Decanoyl-CoA + Acetyl-CoA <=> CoA + 3-Oxododecanoyl-CoA (R04742, EC 2.3.1.16). Catalysed by acetyl-CoA acyltransferase: G5C33_13830, G5C33_15525, G5C33_17065.
13) Decanoyl-CoA => trans-Dec-2-enoyl-CoA. Decanoyl-CoA + FAD <=> trans-Dec-2-enoyl-CoA + FADH2 (R04754, EC 1.3.8.7, 1.3.99.-). Catalysed by acyl-CoA dehydrogenase: G5C33_12665, G5C33_14115, G5C33_15540, G5C33_15560; acyl-CoA dehydrogenase: G5C33_10570.
14) trans-Dec-2-enoyl-CoA <=> (S)-Hydroxydecanoyl-CoA. (S)-Hydroxydecanoyl-CoA <=> trans-Dec-2-enoyl-CoA + H2O (R04744, EC 4.2.1.17). Catalysed by enoyl-CoA hydratase: G5C33_16980; 3-hydroxyacyl-CoA dehydrogenase / enoyl-CoA hydratase / 3-hydroxybutyryl-CoA epimerase: G5C33_10560.
15) (S)-Hydroxydecanoyl-CoA <=> 3-Oxodecanoyl-CoA. (S)-Hydroxydecanoyl-CoA + NAD+ <=> 3-Oxodecanoyl-CoA + NADH + H+ (R04743, EC 1.1.1.35). Catalysed by 3-hydroxyacyl-CoA dehydrogenase: G5C33_12625, G5C33_15565.
16) 3-Oxodecanoyl-CoA <=> Octanoyl-CoA + Acetyl-CoA. Octanoyl-CoA + Acetyl-CoA <=> CoA + 3-Oxodecanoyl-CoA (R03778, EC 2.3.1.16). Catalysed by acetyl-CoA acyltransferase: G5C33_13830, G5C33_15525, G5C33_17065.
17) Octanoyl-CoA => trans-Oct-2-enoyl-CoA. Octanoyl-CoA + FAD <=> trans-Oct-2-enoyl-CoA + FADH2 (R03777, EC 1.3.8.7, 1.3.99.-). Catalysed by acyl-CoA dehydrogenase: G5C33_12665, G5C33_14115, G5C33_15540, G5C33_15560; acyl-CoA dehydrogenase: G5C33_10570.
18) trans-Oct-2-enoyl-CoA <=> (S)-3-Hydroxyoctanoyl-CoA. (S)-3-Hydroxyoctanoyl-CoA <=> trans-Oct-2-enoyl-CoA + H2O (R04746, EC 4.2.1.17). Catalysed by enoyl-CoA hydratase: G5C33_16980; 3-hydroxyacyl-CoA dehydrogenase / enoyl-CoA hydratase / 3-hydroxybutyryl-CoA epimerase: G5C33_10560.
19) (S)-3-Hydroxyoctanoyl-CoA <=> 3-Oxooctanoyl-CoA. (S)-3-Hydroxyoctanoyl-CoA + NAD+ <=> 3-Oxooctanoyl-CoA + NADH + H+ (R04745, EC 1.1.1.35). Catalysed by 3-hydroxyacyl-CoA dehydrogenase / enoyl-CoA hydratase / 3-hydroxybutyryl-CoA epimerase: G5C33_10560; 3-hydroxyacyl-CoA dehydrogenase: G5C33_12625, G5C33_15565.
20) 3-Oxooctanoyl-CoA <=> Hexanoyl-CoA + Acetyl-CoA. Hexanoyl-CoA + Acetyl-CoA <=> CoA + 3-Oxooctanoyl-CoA (R04747, EC 2.3.1.16). Catalysed by acetyl-CoA acyltransferase: G5C33_13830, G5C33_15525, G5C33_17065.
21) Hexanoyl-CoA => trans-Hex-2-enoyl-CoA. Hexanoyl-CoA + FAD <=> trans-Hex-2-enoyl-CoA + FADH2 (R04751, EC 1.3.8.7, 1.3.99.-). Catalysed by acyl-CoA dehydrogenase: G5C33_12665, G5C33_14115, G5C33_15540, G5C33_15560; acyl-CoA dehydrogenase: G5C33_10570.
22) trans-Hex-2-enoyl-CoA <=> (S)-Hydroxyhexanoyl-CoA. (S)-Hydroxyhexanoyl-CoA <=> trans-Hex-2-enoyl-CoA + H2O (R04749, EC 4.2.1.17). Catalysed by enoyl-CoA hydratase: G5C33_16980; 3-hydroxyacyl-CoA dehydrogenase / enoyl-CoA hydratase / 3-hydroxybutyryl-CoA epimerase: G5C33_10560.
23) (S)-Hydroxyhexanoyl-CoA <=> 3-Oxohexanoyl-CoA. (S)-Hydroxyhexanoyl-CoA + NAD+ <=> 3-Oxohexanoyl-CoA + NADH + H+ (R04748, EC 1.1.1.35). Catalysed by 3-hydroxyacyl-CoA dehydrogenase / enoyl-CoA hydratase / 3-hydroxybutyryl-CoA epimerase: G5C33_10560; 3-hydroxyacyl-CoA dehydrogenase: G5C33_12625, G5C33_15565.
24) 3-Oxohexanoyl-CoA <=> Butanoyl-CoA + Acetyl-CoA. Acetyl-CoA + Butanoyl-CoA <=> CoA + 3-Oxohexanoyl-CoA (R01177, EC 2.3.1.16, 2.3.1.9). Catalysed by acetyl-CoA C-acetyltransferase: G5C33_05180, G5C33_10380, G5C33_10565, G5C33_13615, G5C33_13830, G5C33_15525, G5C33_17065.
25) Butanoyl-CoA <=> Crotonoyl-CoA. Butanoyl-CoA + FAD <=> FADH2 + Crotonoyl-CoA (R01175, EC 1.3.8.7, 1.3.99.-). Catalysed by acyl-CoA dehydrogenase: G5C33_12665, G5C33_14115, G5C33_15540, G5C33_15560; acyl-CoA dehydrogenase: G5C33_10570.
26) Crotonoyl-CoA <=> (S)-3-Hydroxybutanoyl-CoA. (S)-3-Hydroxybutanoyl-CoA <=> Crotonoyl-CoA + H2O (R03026, EC 4.2.1.17). Catalysed by enoyl-CoA hydratase: G5C33_16980; 3-hydroxyacyl-CoA dehydrogenase / enoyl-CoA hydratase / 3-hydroxybutyryl-CoA epimerase: G5C33_10560.
27) (S)-3-Hydroxybutanoyl-CoA <=> Acetoacetyl-CoA. (S)-3-Hydroxybutanoyl-CoA + NAD+ <=> Acetoacetyl-CoA + NADH + H+ (R01975, EC 1.1.1.35). Catalysed by 3-hydroxyacyl-CoA dehydrogenase / enoyl-CoA hydratase / 3-hydroxybutyryl-CoA epimerase: G5C33_10560; 3-hydroxyacyl-CoA dehydrogenase: G5C33_12625, G5C33_15565.
28) Acetoacetyl-CoA <=> Acetyl-CoA. 2 Acetyl-CoA <=> CoA + Acetoacetyl-CoA (R00238, EC 2.3.1.16, 2.3.1.9). Catalysed by acetyl-CoA C-acetyltransferase: G5C33_05180, G5C33_10380, G5C33_10565, G5C33_13615, G5C33_13830, G5C33_15525, G5C33_17065.

Fatty acid biosynthesis, initiation (module M00082, complete in this genome)
1) Acetyl-CoA => Malonyl-CoA. ATP + Acetyl-CoA + HCO3- <=> ADP + Orthophosphate + Malonyl-CoA (R00742, EC 6.4.1.2). Catalysed by acetyl-CoA carboxylase, biotin carboxylase subunit: accC (G5C33_16475); acetyl-CoA carboxylase carboxyl transferase subunit alpha: G5C33_15310; acetyl-CoA carboxylase carboxyl transferase subunit beta: G5C33_11445; acetyl-CoA carboxylase biotin carboxyl carrier protein: accB (G5C33_16470).
2) Malonyl-CoA => Malonyl-[acyl-carrier protein]. Malonyl-CoA + Acyl-carrier protein <=> CoA + Malonyl-[acyl-carrier protein] (R01626, EC 2.3.1.39). Catalysed by [acyl-carrier-protein] S-malonyltransferase: fabD (G5C33_11685).
3) From the substrate of step 1: Acetyl-CoA => Acetyl-[acyl-carrier protein]. Reaction R01624. No gene is listed for this step.
4) Acetyl-[acyl-carrier protein] + Malonyl-[acyl-carrier protein] => Acetoacetyl-[acp]. Reaction R04355 (fabF), as in step 1 of module M00083.
Alternative to steps 3-4: Acetyl-CoA + Malonyl-[acyl-carrier protein] => Acetoacetyl-[acp]. Acetyl-CoA + Malonyl-[acyl-carrier protein] <=> Acetoacetyl-[acp] + CoA + CO2 (R10707, EC 2.3.1.180). Catalysed by 3-oxoacyl-[acyl-carrier-protein] synthase III: G5C33_01025.

Further reactions
Hexadecanoic acid => Palmitoyl-CoA. ATP + Hexadecanoic acid + CoA <=> AMP + Palmitoyl-CoA + Diphosphate (R01280, EC 6.2.1.3). Catalysed by long-chain-fatty-acid---CoA ligase: G5C33_02470, G5C33_03980, G5C33_15065, G5C33_15945.
Hexadecanoyl-[acp] => 3-Oxostearoyl-[acp]. Hexadecanoyl-[acp] + Malonyl-[acyl-carrier protein] <=> 3-Oxostearoyl-[acp] + Acyl-carrier protein + CO2 (R07762, EC 2.3.1.179). Catalysed by 3-oxoacyl-[acyl-carrier-protein] synthase II: fabF.
3-Oxostearoyl-[acp] => (3R)-3-Hydroxyoctadecanoyl-[acyl-carrier protein]. 3-Oxostearoyl-[acp] + NADPH + H+ <=> (3R)-3-Hydroxyoctadecanoyl-[acyl-carrier protein] + NADP+ (R07763, EC 1.1.1.100). Catalysed by 3-oxoacyl-[acyl-carrier protein] reductase: fabG, G5C33_13270, G5C33_18030.
(3R)-3-Hydroxyoctadecanoyl-[acyl-carrier protein] => (2E)-Octadecenoyl-[acp]. (3R)-3-Hydroxyoctadecanoyl-[acyl-carrier protein] <=> (2E)-Octadecenoyl-[acp] + H2O (R07764, EC 2.3.1.-, 4.2.1.-). Catalysed by 3-hydroxyacyl-[acyl-carrier-protein] dehydratase: fabZ.
(2E)-Octadecenoyl-[acp] => Octadecanoyl-[acyl-carrier protein]. (2E)-Octadecenoyl-[acp] + NADH + H+ <=> Octadecanoyl-[acyl-carrier protein] + NAD+ (R07765, EC 1.3.1.9). Catalysed by enoyl-[acyl-carrier protein] reductase I: fabI; enoyl-[acyl-carrier protein] reductase II: G5C33_00780.

Modules complete in this genome
beta-Oxidation, acyl-CoA synthesis (M00086)
Fatty acid biosynthesis, initiation (M00082)
Fatty acid biosynthesis, elongation (M00083)
beta-Oxidation (M00087)
